One subsystem of Path2Models BMID000000141408, a genome-scale metabolic model of Thioalkalimicrobium cyclicum (strain DSM 14477 / JCM 11371 / ALM1): 3 reactions and 1 gene.
The model assigns no subsystems; reactions are grouped by the KEGG pathway of their KEGG reaction, so a group may be only a fragment of its pathway. Arrows are two-way because the pipeline did not curate directions.

1. L-Valine:2-oxoglutarate aminotransferase, EC 2.6.1.42, 2.6.1.6
   3-methyl-2-oxobutanoate + L-glutamate <-> L-valine zwitterion + 2-oxoglutarate  (intracellular)
   Genes: Thicy_1306
   KEGG R01214

2. L-Isoleucine:2-oxoglutarate aminotransferase, EC 2.6.1.42, 2.6.1.67
   2-oxoglutarate + L-isoleucine zwitterion <-> (S)-3-methyl-2-oxovalerate + L-glutamate  (intracellular)
   Genes: Thicy_1306
   KEGG R02199

3. L-Leucine:2-oxoglutarate aminotransferase, EC 2.6.1.42, 2.6.1.6, 2.6.1.67
   4-methyl-2-oxopentanoate + L-glutamate <-> L-leucine zwitterion + 2-oxoglutarate  (intracellular)
   Genes: Thicy_1306
   KEGG R01090

Subsystem: Glucosinolate biosynthesis